Pathway: Metabolic pathways - Hirschia baltica (part 4 of 7)
KEGG pathway hba01100
Organism: Hirschia baltica (Prokaryotes > Bacteria > Alphaproteobacteria > Hirschia)
Derived from the reference map by orthology, which does not show that the pathway is active here.

## C5 isoprenoid biosynthesis, non-mevalonate pathway (module M00096, partly present)
4) 4-(Cytidine 5'-diphospho)-2-C-methyl-D-erythritol <=> 2-Phospho-4-(cytidine 5'-diphospho)-2-C-methyl-D-erythritol. 4-(Cytidine 5'-diphospho)-2-C-methyl-D-erythritol + ATP <=> 2-Phospho-4-(cytidine 5'-diphospho)-2-C-methyl-D-erythritol + ADP (R05634, EC 2.7.1.148). Catalysed by 4-diphosphocytidyl-2-C-methyl-D-erythritol kinase: Hbal_1075.
5) 2-Phospho-4-(cytidine 5'-diphospho)-2-C-methyl-D-erythritol <=> 2-C-Methyl-D-erythritol 2,4-cyclodiphosphate. 2-Phospho-4-(cytidine 5'-diphospho)-2-C-methyl-D-erythritol <=> 2-C-Methyl-D-erythritol 2,4-cyclodiphosphate + CMP (R05637, EC 4.6.1.12). Catalysed by 2-C-methyl-D-erythritol 4-phosphate cytidylyltransferase / 2-C-methyl-D-erythritol 2,4-cyclodiphosphate synthase: Hbal_1665.
6) 2-C-Methyl-D-erythritol 2,4-cyclodiphosphate <=> 1-Hydroxy-2-methyl-2-butenyl 4-diphosphate. 2-C-Methyl-D-erythritol 2,4-cyclodiphosphate + 2 Reduced ferredoxin <=> 1-Hydroxy-2-methyl-2-butenyl 4-diphosphate + H2O + 2 Oxidized ferredoxin (R08689, EC 1.17.7.1). Catalysed by (E)-4-hydroxy-3-methylbut-2-enyl-diphosphate synthase: Hbal_0808. Alternatively: 1-Hydroxy-2-methyl-2-butenyl 4-diphosphate + H2O + Oxidized flavodoxin <=> 2-C-Methyl-D-erythritol 2,4-cyclodiphosphate + Reduced flavodoxin (R10859, EC 1.17.7.3). Catalysed by (E)-4-hydroxy-3-methylbut-2-enyl-diphosphate synthase: Hbal_0808.
7) 1-Hydroxy-2-methyl-2-butenyl 4-diphosphate <=> Isopentenyl diphosphate. 1-Hydroxy-2-methyl-2-butenyl 4-diphosphate + 2 Reduced ferredoxin + 2 H+ <=> Isopentenyl diphosphate + 2 Oxidized ferredoxin + H2O (R05884, EC 1.17.7.4). Catalysed by 4-hydroxy-3-methylbut-2-en-1-yl diphosphate reductase: Hbal_1046.
8) Isopentenyl diphosphate <=> Dimethylallyl diphosphate. Reaction R01123. No gene is listed for this step.

## Formaldehyde assimilation, serine pathway (module M00346, partly present)
1) Glycine <=> L-Serine. 5,10-Methylenetetrahydrofolate + Glycine + H2O <=> Tetrahydrofolate + L-Serine (R00945, EC 2.1.2.1). Catalysed by glycine hydroxymethyltransferase: Hbal_1373.
2) L-Serine <=> Hydroxypyruvate. Reaction R00588. No gene is listed for this step.
3) Hydroxypyruvate <=> D-Glycerate. D-Glycerate + NAD+ <=> Hydroxypyruvate + NADH + H+ (R01388, EC 1.1.1.26). Catalysed by glyoxylate reductase: Hbal_3053.
4) D-Glycerate <=> 2-Phospho-D-glycerate. Reaction R08572. No gene is listed for this step.
5) 2-Phospho-D-glycerate <=> Phosphoenolpyruvate. Reaction R00658 (Hbal_1690), as in step 5 of module M00002.
6) Phosphoenolpyruvate <=> Oxaloacetate. Orthophosphate + Oxaloacetate <=> H2O + Phosphoenolpyruvate + CO2 (R00345, EC 4.1.1.31). Catalysed by phosphoenolpyruvate carboxylase: Hbal_1952.
7) Oxaloacetate <=> (S)-Malate. Reaction R00342 (Hbal_2253), as in step 10 of module M00009.
8) (S)-Malate <=> L-Malyl-CoA. Reaction R01256. No gene is listed for this step.
9) L-Malyl-CoA <=> Glyoxylate. Reaction R00473 (Hbal_0778), as in step 10 of module M00373.
10) Glyoxylate <=> Glycine. Reaction R00588. No gene is listed for this step.

## Ubiquinone biosynthesis, prokaryotes, chorismate (+ polyprenyl-PP) => ubiquinol (module M00117, partly present)
1) Chorismate <=> 4-Hydroxybenzoate. Reaction R01302. No gene is listed for this step.
2) 4-Hydroxybenzoate + all-trans-Polyprenyl diphosphate <=> 4-Hydroxy-3-polyprenylbenzoate. all-trans-Polyprenyl diphosphate + 4-Hydroxybenzoate <=> 4-Hydroxy-3-polyprenylbenzoate + Diphosphate (R05000, EC 2.5.1.39). Catalysed by 4-hydroxybenzoate polyprenyltransferase: Hbal_1017.
3) 4-Hydroxy-3-polyprenylbenzoate <=> 2-Polyprenylphenol. Reaction R04985. No gene is listed for this step.
4) 2-Polyprenylphenol <=> 2-Polyprenyl-6-hydroxyphenol. Reaction R08768. No gene is listed for this step.
5) 2-Polyprenyl-6-hydroxyphenol <=> 2-Polyprenyl-6-methoxyphenol. 2-Polyprenyl-6-hydroxyphenol + S-Adenosyl-L-methionine <=> 2-Polyprenyl-6-methoxyphenol + S-Adenosyl-L-homocysteine (R08769, EC 2.1.1.222). Catalysed by 2-polyprenyl-6-hydroxyphenyl methylase / 3-demethylubiquinone-9 3-methyltransferase: Hbal_0804.
6) 2-Polyprenyl-6-methoxyphenol <=> 2-Methoxy-6-all-trans-polyprenyl-1,4-benzoquinol. 2-Polyprenyl-6-methoxyphenol + Oxygen <=> 2-Methoxy-6-all-trans-polyprenyl-1,4-benzoquinol + H2O (R12658, EC 1.14.13.-). Catalysed by 2-octaprenyl-6-methoxyphenol hydroxylase: Hbal_0019.
7) 2-Methoxy-6-all-trans-polyprenyl-1,4-benzoquinol <=> 5-Methoxy-2-methyl-3-(all-trans-polyprenyl)benzene-1,4-diol. S-Adenosyl-L-methionine + 2-Methoxy-6-all-trans-polyprenyl-1,4-benzoquinol <=> S-Adenosyl-L-homocysteine + 5-Methoxy-2-methyl-3-(all-trans-polyprenyl)benzene-1,4-diol (R09737, EC 2.1.1.201). Catalysed by demethylmenaquinone methyltransferase / 2-methoxy-6-polyprenyl-1,4-benzoquinol methylase: Hbal_3043.
8) 5-Methoxy-2-methyl-3-(all-trans-polyprenyl)benzene-1,4-diol <=> 3-Demethylubiquinol. 5-Methoxy-2-methyl-3-(all-trans-polyprenyl)benzene-1,4-diol + Reduced acceptor + Oxygen <=> 3-Demethylubiquinol + Acceptor + H2O (R12067, EC 1.14.99.60). Catalysed by 3-demethoxyubiquinol 3-hydroxylase: Hbal_0296.
9) 3-Demethylubiquinol <=> Ubiquinol. S-Adenosyl-L-methionine + 3-Demethylubiquinol <=> S-Adenosyl-L-homocysteine + Ubiquinol (R12657, EC 2.1.1.64). Catalysed by 2-polyprenyl-6-hydroxyphenyl methylase / 3-demethylubiquinone-9 3-methyltransferase: Hbal_0804.

## Pimeloyl-ACP biosynthesis, BioC-BioH pathway, malonyl-ACP => pimeloyl-ACP (module M00572, partly present)
1) Malonyl-[acyl-carrier protein] <=> Malonyl-[acp] methyl ester. Reaction R09543. No gene is listed for this step.
2) Malonyl-[acp] methyl ester <=> 3-Ketoglutaryl-[acp] methyl ester. Malonyl-[acp] methyl ester + Malonyl-[acyl-carrier protein] <=> 3-Ketoglutaryl-[acp] methyl ester + CO2 + Acyl-carrier protein (R10115, EC 2.3.1.179, 2.3.1.41). Catalysed by 3-oxoacyl-[acyl-carrier-protein] synthase I: Hbal_1299, Hbal_2898, Hbal_3056; 3-oxoacyl-[acyl-carrier-protein] synthase II: Hbal_1302, Hbal_1937.
3) 3-Ketoglutaryl-[acp] methyl ester <=> 3-Hydroxyglutaryl-[acp] methyl ester. 3-Ketoglutaryl-[acp] methyl ester + NADPH + H+ <=> 3-Hydroxyglutaryl-[acp] methyl ester + NADP+ (R10116, EC 1.1.1.100). Catalysed by 3-oxoacyl-[acyl-carrier protein] reductase: Hbal_1301, Hbal_1939, Hbal_2769.
4) 3-Hydroxyglutaryl-[acp] methyl ester <=> Enoylglutaryl-[acp] methyl ester. Reaction R10117. No gene is listed for this step.
5) Enoylglutaryl-[acp] methyl ester <=> Glutaryl-[acp] methyl ester. Enoylglutaryl-[acp] methyl ester + NADPH + H+ <=> Glutaryl-[acp] methyl ester + NADP+ (R10118, EC 1.3.1.10). Catalysed by enoyl-[acyl-carrier protein] reductase I: Hbal_3076.
6) Glutaryl-[acp] methyl ester <=> 3-Ketopimeloyl-[acp] methyl ester. Glutaryl-[acp] methyl ester + Malonyl-[acyl-carrier protein] <=> 3-Ketopimeloyl-[acp] methyl ester + CO2 + Acyl-carrier protein (R10119, EC 2.3.1.179, 2.3.1.41). Catalysed by 3-oxoacyl-[acyl-carrier-protein] synthase I: Hbal_1299, Hbal_2898, Hbal_3056; 3-oxoacyl-[acyl-carrier-protein] synthase II: Hbal_1302, Hbal_1937.
7) 3-Ketopimeloyl-[acp] methyl ester <=> 3-Hydroxypimeloyl-[acp] methyl ester. 3-Ketopimeloyl-[acp] methyl ester + NADPH + H+ <=> 3-Hydroxypimeloyl-[acp] methyl ester + NADP+ (R10120, EC 1.1.1.100). Catalysed by 3-oxoacyl-[acyl-carrier protein] reductase: Hbal_1301, Hbal_1939, Hbal_2769.
8) 3-Hydroxypimeloyl-[acp] methyl ester <=> Enoylpimeloyl-[acp] methyl ester. Reaction R10121. No gene is listed for this step.
9) Enoylpimeloyl-[acp] methyl ester <=> Pimeloyl-[acyl-carrier protein] methyl ester. Enoylpimeloyl-[acp] methyl ester + NADPH + H+ <=> Pimeloyl-[acyl-carrier protein] methyl ester + NADP+ (R10122, EC 1.3.1.10). Catalysed by enoyl-[acyl-carrier protein] reductase I: Hbal_3076.
10) Pimeloyl-[acyl-carrier protein] methyl ester <=> Pimeloyl-[acyl-carrier protein]. Reaction R09725. No gene is listed for this step.

## Thiamine biosynthesis, prokaryotes, AIR (+ DXP/glycine) => TMP/TPP (module M00895, partly present)
1) Sulfur-carrier protein <=> Adenylyl-[sulfur-carrier protein]. Reaction R07459. No gene is listed for this step.
2) Adenylyl-[sulfur-carrier protein] <=> Thiocarboxy-[sulfur-carrier protein]. Reaction R07461. No gene is listed for this step.
3) New starting compound: Glycine <=> Iminoglycine. Glycine + Oxygen <=> Iminoglycine + Hydrogen peroxide (R07463, EC 1.4.3.19). Catalysed by glycine oxidase: Hbal_2130.
4) 1-Deoxy-D-xylulose 5-phosphate + Iminoglycine + Thiocarboxy-[sulfur-carrier protein] <=> 2-[(2R,5Z)-2-Carboxy-4-methylthiazol-5(2H)-ylidene]ethyl phosphate. 1-Deoxy-D-xylulose 5-phosphate + Iminoglycine + Thiocarboxy-[sulfur-carrier protein] <=> 2-[(2R,5Z)-2-Carboxy-4-methylthiazol-5(2H)-ylidene]ethyl phosphate + Sulfur-carrier protein + 2 H2O (R10247, EC 2.8.1.10). Catalysed by thiazole synthase: Hbal_1898.
5) 2-[(2R,5Z)-2-Carboxy-4-methylthiazol-5(2H)-ylidene]ethyl phosphate <=> 2-(2-Carboxy-4-methylthiazol-5-yl)ethyl phosphate. Reaction R09977. No gene is listed for this step.
6) New starting compound: Aminoimidazole ribotide <=> 4-Amino-2-methyl-5-(phosphooxymethyl)pyrimidine. Aminoimidazole ribotide + S-Adenosyl-L-methionine <=> 4-Amino-2-methyl-5-(phosphooxymethyl)pyrimidine + 5'-Deoxyadenosine + L-Methionine + Formate + CO (R03472, EC 4.1.99.17). Catalysed by phosphomethylpyrimidine synthase: Hbal_2270.
7) 4-Amino-2-methyl-5-(phosphooxymethyl)pyrimidine <=> 4-Amino-5-hydroxymethyl-2-methylpyrimidine diphosphate. ATP + 4-Amino-2-methyl-5-(phosphooxymethyl)pyrimidine <=> ADP + 4-Amino-5-hydroxymethyl-2-methylpyrimidine diphosphate (R04509, EC 2.7.4.7). Catalysed by hydroxymethylpyrimidine/phosphomethylpyrimidine kinase: Hbal_2405.
8) 4-Amino-5-hydroxymethyl-2-methylpyrimidine diphosphate + 2-(2-Carboxy-4-methylthiazol-5-yl)ethyl phosphate <=> Thiamin monophosphate. 4-Amino-5-hydroxymethyl-2-methylpyrimidine diphosphate + 2-(2-Carboxy-4-methylthiazol-5-yl)ethyl phosphate <=> Thiamin monophosphate + Diphosphate + CO2 (R10712, EC 2.5.1.3). Catalysed by thiamine-phosphate pyrophosphorylase: Hbal_0011, Hbal_2977.
9) Thiamin monophosphate <=> Thiamin diphosphate. ATP + Thiamin monophosphate <=> ADP + Thiamin diphosphate (R00617, EC 2.7.4.16). Catalysed by thiamine-monophosphate kinase: Hbal_1380.

## Pyridoxal phosphate biosynthesis, erythrose-4P => pyridoxal-P (module M00124, partly present)
1) D-Erythrose 4-phosphate <=> 4-Phospho-D-erythronate. Reaction R01825. No gene is listed for this step.
2) 4-Phospho-D-erythronate <=> 2-Oxo-3-hydroxy-4-phosphobutanoate. Reaction R04210. No gene is listed for this step.
3) 2-Oxo-3-hydroxy-4-phosphobutanoate <=> O-Phospho-4-hydroxy-L-threonine. O-Phospho-4-hydroxy-L-threonine + 2-Oxoglutarate <=> 2-Oxo-3-hydroxy-4-phosphobutanoate + L-Glutamate (R05085, EC 2.6.1.52). Catalysed by phosphoserine aminotransferase: Hbal_2409.
4) O-Phospho-4-hydroxy-L-threonine <=> 2-Amino-3-oxo-4-phosphonooxybutyrate. O-Phospho-4-hydroxy-L-threonine + NAD+ <=> 2-Amino-3-oxo-4-phosphonooxybutyrate + NADH + H+ (R05681, EC 1.1.1.262). Catalysed by 4-hydroxythreonine-4-phosphate dehydrogenase: Hbal_1932.
5) 2-Amino-3-oxo-4-phosphonooxybutyrate <=> 3-Amino-2-oxopropyl phosphate. 2-Amino-3-oxo-4-phosphonooxybutyrate <=> 3-Amino-2-oxopropyl phosphate + CO2 (R07406, EC 1.1.1.262). Catalysed by 4-hydroxythreonine-4-phosphate dehydrogenase: Hbal_1932.
6) 3-Amino-2-oxopropyl phosphate <=> Pyridoxine phosphate. 3-Amino-2-oxopropyl phosphate + 1-Deoxy-D-xylulose 5-phosphate <=> Pyridoxine phosphate + Orthophosphate + 2 H2O (R05838, EC 2.6.99.2). Catalysed by pyridoxine 5-phosphate synthase: Hbal_1570.
7) Pyridoxine phosphate <=> Pyridoxal phosphate. Pyridoxine phosphate + Oxygen <=> Hydrogen peroxide + Pyridoxal phosphate (R00278, EC 1.4.3.5). Catalysed by pyridoxamine 5'-phosphate oxidase: Hbal_1195.

## Ornithine-ammonia cycle (module M00978, partly present)
1) Ammonia <=> L-Glutamine. ATP + L-Glutamate + Ammonia <=> ADP + Orthophosphate + L-Glutamine (R00253, EC 6.3.1.2). Catalysed by glutamine synthetase: Hbal_1806.
2) L-Glutamine <=> Carbamoyl phosphate. 2 ATP + L-Glutamine + HCO3- + H2O <=> 2 ADP + Orthophosphate + L-Glutamate + Carbamoyl phosphate (R00575, EC 6.3.5.5). Catalysed by carbamoyl-phosphate synthase large subunit: Hbal_1109; carbamoyl-phosphate synthase small subunit: Hbal_1117.
3) Carbamoyl phosphate <=> L-Citrulline. Reaction R01398 (Hbal_0344), as in step 1 of module M00844.
4) L-Citrulline <=> N-(L-Arginino)succinate. Reaction R01954 (Hbal_3016), as in step 2 of module M00844.
5) N-(L-Arginino)succinate <=> L-Arginine. Reaction R01086 (Hbal_0239), as in step 3 of module M00844.
6) L-Arginine <=> CO2 + Ammonia. Reaction R13308. No gene is listed for this step.

## De novo pyrimidine biosynthesis, glutamine (+ PRPP) => UMP (module M00051, partly present)
1) L-Glutamine <=> Carbamoyl phosphate. Reaction R00575 (Hbal_1109, Hbal_1117), as in step 2 of module M00978.
2) Carbamoyl phosphate <=> N-Carbamoyl-L-aspartate. Reaction R01397. No gene is listed for this step.
3) N-Carbamoyl-L-aspartate <=> (S)-Dihydroorotate. Reaction R01993. No gene is listed for this step.
4) (S)-Dihydroorotate <=> Orotate. (S)-Dihydroorotate + Quinone <=> Orotate + Hydroquinone (R01868, EC 1.3.5.2). Catalysed by dihydroorotate dehydrogenase: Hbal_0903.
5) Orotate + 5-Phospho-alpha-D-ribose 1-diphosphate <=> Orotidine 5'-phosphate. Orotidine 5'-phosphate + Diphosphate <=> Orotate + 5-Phospho-alpha-D-ribose 1-diphosphate (R01870, EC 2.4.2.10). Catalysed by orotate phosphoribosyltransferase: Hbal_1569.
6) Orotidine 5'-phosphate <=> UMP. Orotidine 5'-phosphate <=> UMP + CO2 (R00965, EC 4.1.1.23). Catalysed by orotidine-5'-phosphate decarboxylase: Hbal_0078.

## Tyrosine degradation, tyrosine => homogentisate (module M00044, partly present)
1) L-Tyrosine <=> 3-(4-Hydroxyphenyl)pyruvate. L-Tyrosine + 2-Oxoglutarate <=> 3-(4-Hydroxyphenyl)pyruvate + L-Glutamate (R00734, EC 2.6.1.1, 2.6.1.9). Catalysed by aspartate aminotransferase: Hbal_1093; aspartate aminotransferase: Hbal_2660; histidinol-phosphate aminotransferase: Hbal_0227.
2) 3-(4-Hydroxyphenyl)pyruvate <=> Homogentisate. 3-(4-Hydroxyphenyl)pyruvate + Oxygen <=> Homogentisate + CO2 (R02521, EC 1.13.11.27). Catalysed by 4-hydroxyphenylpyruvate dioxygenase: Hbal_2664.
3) Homogentisate <=> 4-Maleylacetoacetate. Reaction R02519. No gene is listed for this step.
4) 4-Maleylacetoacetate <=> 4-Fumarylacetoacetate (R03181, EC 5.2.1.2). Catalysed by maleylacetoacetate isomerase: Hbal_2638, Hbal_2662.
5) 4-Fumarylacetoacetate <=> Acetoacetate + Fumarate. Acetoacetate + Fumarate <=> 4-Fumarylacetoacetate + H2O (R01364, EC 3.7.1.2). Catalysed by fumarylacetoacetate (FAA) hydrolase: Hbal_2661.

## Pantothenate biosynthesis, valine/L-aspartate => pantothenate (module M00119, partly present)
1) L-Valine <=> 3-Methyl-2-oxobutanoic acid. Reaction R01214 (Hbal_0316, Hbal_0839), as in step 5 of module M00019.
2) 3-Methyl-2-oxobutanoic acid <=> 2-Dehydropantoate. 5,10-Methylenetetrahydrofolate + 3-Methyl-2-oxobutanoic acid + H2O <=> Tetrahydrofolate + 2-Dehydropantoate (R01226, EC 2.1.2.11). Catalysed by 3-methyl-2-oxobutanoate hydroxymethyltransferase: Hbal_1956.
3) 2-Dehydropantoate <=> (R)-Pantoate. Reaction R02472. No gene is listed for this step.
4) New starting compound: L-Aspartate <=> beta-Alanine. L-Aspartate <=> beta-Alanine + CO2 (R00489, EC 4.1.1.11). Catalysed by aspartate 1-decarboxylase: Hbal_2185.
5) (R)-Pantoate + beta-Alanine <=> Pantothenate. ATP + (R)-Pantoate + beta-Alanine <=> AMP + Diphosphate + Pantothenate (R02473, EC 6.3.2.1). Catalysed by pantoate--beta-alanine ligase: Hbal_2012.

## Assimilatory sulfate reduction, sulfate => H2S (module M00176, partly present)
1) Sulfate <=> Adenylyl sulfate. ATP + Sulfate <=> Diphosphate + Adenylyl sulfate (R00529, EC 2.7.7.4). Catalysed by bifunctional enzyme CysN/CysC: Hbal_1553; sulfate adenylyltransferase subunit 2: Hbal_1552.
2) Adenylyl sulfate <=> 3'-Phosphoadenylyl sulfate. ATP + Adenylyl sulfate <=> ADP + 3'-Phosphoadenylyl sulfate (R00509, EC 2.7.1.25). Catalysed by bifunctional enzyme CysN/CysC: Hbal_1553.
3) 3'-Phosphoadenylyl sulfate <=> Sulfite. Thioredoxin + 3'-Phosphoadenylyl sulfate <=> Thioredoxin disulfide + Sulfite + Adenosine 3',5'-bisphosphate (R02021, EC 1.8.4.8). Catalysed by phosphoadenosine phosphosulfate reductase: Hbal_0506.
4) Sulfite <=> Hydrogen sulfide. Hydrogen sulfide + 3 NADP+ + 3 H2O <=> Sulfite + 3 NADPH + 3 H+ (R00858, EC 1.8.1.2). Catalysed by sulfite reductase (NADPH) hemoprotein beta-component: Hbal_0504.

## Adenine ribonucleotide degradation, AMP => Urate (module M00958, partly present)
1) AMP <=> IMP. Reaction R00181. No gene is listed for this step.
2) IMP <=> Inosine. IMP + H2O <=> Inosine + Orthophosphate (R01126, EC 3.1.3.5). Catalysed by 5'/3'-nucleotidase: Hbal_1402.
3) From the substrate of step 1: AMP <=> Adenosine. AMP + H2O <=> Adenosine + Orthophosphate (R00183, EC 3.1.3.5). Catalysed by 5'/3'-nucleotidase: Hbal_1402.
4) Adenosine <=> Inosine. Adenosine + H2O <=> Inosine + Ammonia (R01560, EC 3.5.4.4). Catalysed by purine-nucleoside/S-methyl-5'-thioadenosine phosphorylase / adenosine deaminase: Hbal_0766.
5) Inosine <=> Hypoxanthine. Inosine + Orthophosphate <=> Hypoxanthine + alpha-D-Ribose 1-phosphate (R01863, EC 2.4.2.1). Catalysed by purine-nucleoside/S-methyl-5'-thioadenosine phosphorylase / adenosine deaminase: Hbal_0766.
6) Hypoxanthine <=> Xanthine. Reaction R01768 or R01769. No gene is listed for this step.
7) Xanthine <=> Urate. Reaction R02103 or R02107. No gene is listed for this step.

## Phenylalanine biosynthesis, chorismate => phenylpyruvate => phenylalanine (module M00024, partly present)
1) Chorismate <=> Prephenate (R01715, EC 5.4.99.5). Catalysed by chorismate mutase: Hbal_0512.
2) Prephenate <=> Phenylpyruvate. Prephenate <=> Phenylpyruvate + H2O + CO2 (R01373, EC 4.2.1.51). Catalysed by prephenate dehydratase: Hbal_0857.
3) Phenylpyruvate <=> L-Phenylalanine. L-Phenylalanine + 2-Oxoglutarate <=> Phenylpyruvate + L-Glutamate (R00694, EC 2.6.1.1, 2.6.1.9). Catalysed by aspartate aminotransferase: Hbal_1093; aspartate aminotransferase: Hbal_2660; histidinol-phosphate aminotransferase: Hbal_0227.

## Methionine degradation (module M00035, partly present)
1) L-Methionine <=> S-Adenosyl-L-methionine. Orthophosphate + Diphosphate + S-Adenosyl-L-methionine <=> ATP + L-Methionine + H2O (R00177, EC 2.5.1.6). Catalysed by S-adenosylmethionine synthetase: Hbal_3057.
2) S-Adenosyl-L-methionine <=> S-Adenosyl-L-homocysteine. S-Adenosyl-L-methionine + DNA cytosine <=> S-Adenosyl-L-homocysteine + 5-Methylcytosine in DNA (R04858, EC 2.1.1.37). Catalysed by DNA (cytosine-5)-methyltransferase 1: Hbal_0935.
3) S-Adenosyl-L-homocysteine <=> L-Homocysteine. S-Adenosyl-L-homocysteine + H2O <=> Adenosine + L-Homocysteine (R00192, EC 3.13.2.1). Catalysed by adenosylhomocysteinase: Hbal_0192.
4) L-Serine + L-Homocysteine <=> L-Cystathionine. Reaction R01290. No gene is listed for this step.

## CMP-KDO biosynthesis, ribulose-5P => CMP-KDO (module M00063, partly present)
1) D-Ribulose 5-phosphate <=> D-Arabinose 5-phosphate. D-Arabinose 5-phosphate <=> D-Ribulose 5-phosphate (R01530, EC 5.3.1.13). Catalysed by arabinose-5-phosphate isomerase: Hbal_3192.
2) D-Arabinose 5-phosphate <=> 3-Deoxy-D-manno-octulosonate 8-phosphate. 3-Deoxy-D-manno-octulosonate 8-phosphate + Orthophosphate <=> Phosphoenolpyruvate + D-Arabinose 5-phosphate + H2O (R03254, EC 2.5.1.55). Catalysed by 2-dehydro-3-deoxyphosphooctonate aldolase (KDO 8-P synthase): Hbal_1563.
3) 3-Deoxy-D-manno-octulosonate 8-phosphate <=> 3-Deoxy-D-manno-octulosonate. Reaction R03350. No gene is listed for this step.
4) 3-Deoxy-D-manno-octulosonate <=> CMP-3-deoxy-D-manno-octulosonate. CTP + 3-Deoxy-D-manno-octulosonate <=> Diphosphate + CMP-3-deoxy-D-manno-octulosonate (R03351, EC 2.7.7.38). Catalysed by 3-deoxy-manno-octulosonate cytidylyltransferase (CMP-KDO synthetase): Hbal_3183.

## C1-unit interconversion, prokaryotes (module M00140, partly present)
1) Tetrahydrofolate <=> 5,10-Methylenetetrahydrofolate. Reaction R00945 (Hbal_1373), as in step 1 of module M00346.
2) 5,10-Methylenetetrahydrofolate <=> 5,10-Methenyltetrahydrofolate. 5,10-Methylenetetrahydrofolate + NADP+ <=> 5,10-Methenyltetrahydrofolate + NADPH (R01220, EC 1.5.1.5). Catalysed by methylenetetrahydrofolate dehydrogenase (NADP+) / methenyltetrahydrofolate cyclohydrolase: Hbal_2913.
3) 5,10-Methenyltetrahydrofolate <=> 10-Formyltetrahydrofolate. 5,10-Methenyltetrahydrofolate + H2O <=> 10-Formyltetrahydrofolate + H+ (R01655, EC 3.5.4.9). Catalysed by methylenetetrahydrofolate dehydrogenase (NADP+) / methenyltetrahydrofolate cyclohydrolase: Hbal_2913.
4) 10-Formyltetrahydrofolate <=> Tetrahydrofolate. Reaction R00943. No gene is listed for this step.

## Isoleucine biosynthesis, pyruvate => 2-oxobutanoate (module M00535, partly present)
1) Pyruvate <=> (R)-2-Methylmalate. Reaction R07399. No gene is listed for this step.
2) (R)-2-Methylmalate <=> 2-Methylmaleate. (R)-2-Methylmalate <=> 2-Methylmaleate + H2O (R03896, EC 4.2.1.35). Catalysed by 3-isopropylmalate/(R)-2-methylmalate dehydratase large subunit: Hbal_0895, Hbal_1505, Hbal_1511, Hbal_1533; 3-isopropylmalate/(R)-2-methylmalate dehydratase small subunit: Hbal_1504, Hbal_1512, Hbal_1532, Hbal_2305.
3) 2-Methylmaleate <=> D-erythro-3-Methylmalate. 2-Methylmaleate + H2O <=> D-erythro-3-Methylmalate (R03898, EC 4.2.1.35). Catalysed by 3-isopropylmalate/(R)-2-methylmalate dehydratase large subunit: Hbal_0895, Hbal_1505, Hbal_1511, Hbal_1533; 3-isopropylmalate/(R)-2-methylmalate dehydratase small subunit: Hbal_1504, Hbal_1512, Hbal_1532, Hbal_2305.
4) D-erythro-3-Methylmalate <=> 2-Oxobutanoate. 2-Oxobutanoate + CO2 + NADH + H+ <=> D-erythro-3-Methylmalate + NAD+ (R00994, EC 1.1.1.85). Catalysed by 3-isopropylmalate dehydrogenase: Hbal_2302.

## Glycogen biosynthesis, glucose-1P => glycogen/starch (module M00854, partly present)
1) D-Glucose 1-phosphate <=> UDP-glucose. Reaction R00289 (Hbal_2422), as in step 3 of module M00549.
2) UDP-glucose <=> Amylose. Reaction R00292. No gene is listed for this step.
3) From the substrate of step 1: D-Glucose 1-phosphate <=> ADP-glucose. Reaction R00948. No gene is listed for this step.
4) ADP-glucose <=> Amylose. ADP-glucose + Amylose <=> ADP + Amylose (R02421, EC 2.4.1.21). Catalysed by starch synthase: Hbal_1875.
5) Amylose <=> Starch (R02110, EC 2.4.1.18). Catalysed by 1,4-alpha-glucan branching enzyme: Hbal_1876.

## Arginine succinyltransferase pathway, arginine => glutamate (module M00879, partly present)
1) L-Arginine <=> N2-Succinyl-L-arginine. Succinyl-CoA + L-Arginine <=> CoA + N2-Succinyl-L-arginine (R00832, EC 2.3.1.109). Catalysed by arginine N-succinyltransferase: Hbal_1557, Hbal_1562.
2) N2-Succinyl-L-arginine <=> N2-Succinyl-L-ornithine. N2-Succinyl-L-arginine + 2 H2O <=> N2-Succinyl-L-ornithine + CO2 + 2 Ammonia (R04189, EC 3.5.3.23). Catalysed by succinylarginine dihydrolase: Hbal_1561.
3) N2-Succinyl-L-ornithine <=> N-Succinyl-L-glutamate 5-semialdehyde. Reaction R04217. No gene is listed for this step.
4) N-Succinyl-L-glutamate 5-semialdehyde <=> N-Succinyl-L-glutamate. N-Succinyl-L-glutamate 5-semialdehyde + NAD+ + H2O <=> N-Succinyl-L-glutamate + NADH + H+ (R05049, EC 1.2.1.71). Catalysed by succinylglutamic semialdehyde dehydrogenase: Hbal_1559.
5) N-Succinyl-L-glutamate <=> L-Glutamate. Reaction R00411. No gene is listed for this step.

## Thiamine salvage pathway, HMP/HET => TMP (module M00899, partly present)
1) 5-(2-Hydroxyethyl)-4-methylthiazole <=> 4-Methyl-5-(2-phosphooxyethyl)thiazole. Reaction R04448. No gene is listed for this step.
2) New starting compound: 4-Amino-5-hydroxymethyl-2-methylpyrimidine <=> 4-Amino-2-methyl-5-(phosphooxymethyl)pyrimidine. ATP + 4-Amino-5-hydroxymethyl-2-methylpyrimidine <=> ADP + 4-Amino-2-methyl-5-(phosphooxymethyl)pyrimidine (R03471, EC 2.7.1.49). Catalysed by hydroxymethylpyrimidine/phosphomethylpyrimidine kinase: Hbal_2405.
3) 4-Amino-2-methyl-5-(phosphooxymethyl)pyrimidine <=> 4-Amino-5-hydroxymethyl-2-methylpyrimidine diphosphate. Reaction R04509 (Hbal_2405), as in step 7 of module M00895.
4) 4-Amino-5-hydroxymethyl-2-methylpyrimidine diphosphate + 4-Methyl-5-(2-phosphooxyethyl)thiazole <=> Thiamin monophosphate. 4-Amino-5-hydroxymethyl-2-methylpyrimidine diphosphate + 4-Methyl-5-(2-phosphooxyethyl)thiazole <=> Diphosphate + Thiamin monophosphate (R03223, EC 2.5.1.3). Catalysed by thiamine-phosphate pyrophosphorylase: Hbal_0011, Hbal_2977.

## UDP-MurNAc biosynthesis, anhMurNAc => UDP-MurNAc (module M00996, partly present)
1) 1,6-Anhydro-N-acetyl-beta-muramate <=> N-Acetylmuramic acid 6-phosphate. ATP + 1,6-Anhydro-N-acetyl-beta-muramate + H2O <=> ADP + N-Acetylmuramic acid 6-phosphate (R12755, EC 2.7.1.170). Catalysed by anhydro-N-acetylmuramic acid kinase: Hbal_1439.
2) N-Acetylmuramic acid 6-phosphate <=> N-Acetylmuramate. Reaction R11785. No gene is listed for this step.
3) N-Acetylmuramate <=> N-Acetylmuramic acid alpha-1-phosphate. N-Acetylmuramate + ATP <=> N-Acetylmuramic acid alpha-1-phosphate + ADP (R11024, EC 2.7.1.221). Catalysed by N-acetylmuramate 1-kinase: Hbal_2337.
4) N-Acetylmuramic acid alpha-1-phosphate <=> UDP-N-acetylmuramate. N-Acetylmuramic acid alpha-1-phosphate + UTP <=> UDP-N-acetylmuramate + Diphosphate (R11025, EC 2.7.7.99). Catalysed by N-acetyl-alpha-D-muramate 1-phosphate uridylyltransferase: Hbal_2338.

## C10-C20 isoprenoid biosynthesis, bacteria (module M00364, partly present)
1) Dimethylallyl diphosphate + Isopentenyl diphosphate <=> Geranyl diphosphate. Dimethylallyl diphosphate + Isopentenyl diphosphate <=> Diphosphate + Geranyl diphosphate (R01658, EC 2.5.1.1). Catalysed by farnesyl diphosphate synthase: Hbal_1187.
2) Geranyl diphosphate + Isopentenyl diphosphate <=> trans,trans-Farnesyl diphosphate. Geranyl diphosphate + Isopentenyl diphosphate <=> Diphosphate + trans,trans-Farnesyl diphosphate (R02003, EC 2.5.1.10). Catalysed by farnesyl diphosphate synthase: Hbal_1187.
3) trans,trans-Farnesyl diphosphate + Isopentenyl diphosphate <=> Geranylgeranyl diphosphate. Reaction R02061. No gene is listed for this step.

## Galactose degradation, Leloir pathway, galactose => alpha-D-glucose-1P (module M00632, partly present)
1) D-Galactose <=> alpha-D-Galactose (R10619, EC 5.1.3.3). Catalysed by aldose 1-epimerase: Hbal_1855.
2) alpha-D-Galactose <=> alpha-D-Galactose 1-phosphate. Reaction R01092. No gene is listed for this step.
3) alpha-D-Galactose 1-phosphate + UDP-glucose <=> UDP-alpha-D-galactose + D-Glucose 1-phosphate. Reaction R00955. No gene is listed for this step.
4) UDP-alpha-D-galactose <=> UDP-glucose. UDP-glucose <=> UDP-alpha-D-galactose (R00291, EC 5.1.3.2). Catalysed by UDP-glucose 4-epimerase: Hbal_3193.

## Glycogen degradation, glycogen => glucose-6P (module M00855, partly present)
1) Starch <=> D-Glucose 1-phosphate. Starch + Orthophosphate <=> Amylose + D-Glucose 1-phosphate (R02111, EC 2.4.1.1). Catalysed by glycogen phosphorylase: Hbal_1877; glycogen debranching enzyme: Hbal_1874.
2) D-Glucose 1-phosphate <=> D-Glucose 6-phosphate (R08639, EC 5.4.2.2). Catalysed by phosphomannomutase / phosphoglucomutase: Hbal_2420.

## Guanine ribonucleotide degradation, GMP => Urate (module M00959, partly present)
1) GMP <=> Guanosine. GMP + H2O <=> Guanosine + Orthophosphate (R01227, EC 3.1.3.5). Catalysed by 5'/3'-nucleotidase: Hbal_1402.
2) Guanosine <=> Guanine. Guanosine + Orthophosphate <=> Guanine + alpha-D-Ribose 1-phosphate (R02147, EC 2.4.2.1). Catalysed by purine-nucleoside/S-methyl-5'-thioadenosine phosphorylase / adenosine deaminase: Hbal_0766.
3) Guanine <=> Xanthine. Reaction R01676. No gene is listed for this step.
4) Xanthine <=> Urate. Reaction R02103 or R02107. No gene is listed for this step.

## CDP-Abe biosynthesis, Glc-1P => CDP-Abe (module M01030, partly present)
1) D-Glucose 1-phosphate <=> CDP-glucose. CTP + D-Glucose 1-phosphate <=> Diphosphate + CDP-glucose (R00956, EC 2.7.7.33). Catalysed by glucose-1-phosphate cytidylyltransferase: Hbal_2143.
2) CDP-glucose <=> CDP-4-dehydro-6-deoxy-D-glucose. CDP-glucose <=> CDP-4-dehydro-6-deoxy-D-glucose + H2O (R02426, EC 4.2.1.45). Catalysed by CDP-glucose 4,6-dehydratase: Hbal_2140.
3) CDP-4-dehydro-6-deoxy-D-glucose <=> CDP-4-dehydro-3,6-dideoxy-D-glucose. Reaction R03391 or R03392. No gene is listed for this step.
4) CDP-4-dehydro-3,6-dideoxy-D-glucose <=> CDP-abequose. Reaction R08711. No gene is listed for this step.

## Dimethylsulfoniopropionate (DMSP) degradation, demethylation pathway, DMSP => methanethiol (module M00990, partly present)
1) S,S-Dimethyl-beta-propiothetin <=> 3-(Methylthio)propanoate. Reaction R10333. No gene is listed for this step.
2) 3-(Methylthio)propanoate <=> 3-(Methylthio)propanoyl-CoA. ATP + 3-(Methylthio)propanoate + CoA <=> AMP + Diphosphate + 3-(Methylthio)propanoyl-CoA (R10820, EC 6.2.1.44). Catalysed by 3-(methylthio)propionyl---CoA ligase: Hbal_1198, Hbal_2475.
3) 3-(Methylthio)propanoyl-CoA <=> 3-(Methylthio)acryloyl-CoA. 3-(Methylthio)propanoyl-CoA + Acceptor <=> 3-(Methylthio)acryloyl-CoA + Reduced acceptor (R11130, EC 1.3.99.41). Catalysed by 3-(methylsulfanyl)propanoyl-CoA dehydrogenase: Hbal_0431, Hbal_0929.
4) 3-(Methylthio)acryloyl-CoA <=> Methanethiol + Acetaldehyde. Reaction R10936. No gene is listed for this step.

## Further reactions
* 2-Hydroxymuconate <=> gamma-Oxalocrotonate (R03966, EC 5.3.2.6). Catalysed by 4-oxalocrotonate tautomerase: Hbal_1038.
* 2-Hydroxy-2,4-pentadienoate <=> 4-Hydroxy-2-oxopentanoate. 2-Hydroxy-2,4-pentadienoate + H2O <=> 4-Hydroxy-2-oxopentanoate (R02601, EC 4.2.1.80). Catalysed by 2-keto-4-pentenoate hydratase: Hbal_2819.
* 2-Hydroxy-5-methyl-cis,cis-muconate <=> 2-Oxo-5-methyl-cis-muconate (R05389, EC 5.3.2.6). Catalysed by 4-oxalocrotonate tautomerase: Hbal_1038.
* 3-Oxo-OPC8-CoA <=> OPC6-CoA. OPC6-CoA + Acetyl-CoA <=> CoA + 3-Oxo-OPC8-CoA (R07891, EC 2.3.1.16). Catalysed by acetyl-CoA acyltransferase: Hbal_2835.
* 3-Oxo-OPC6-CoA <=> OPC4-CoA. OPC4-CoA + Acetyl-CoA <=> CoA + 3-Oxo-OPC6-CoA (R07895, EC 2.3.1.16). Catalysed by acetyl-CoA acyltransferase: Hbal_2835.
* 3-Oxo-OPC4-CoA <=> (+)-7-Isojasmonic acid CoA. (+)-7-Isojasmonic acid CoA + Acetyl-CoA <=> CoA + 3-Oxo-OPC4-CoA (R07899, EC 2.3.1.16). Catalysed by acetyl-CoA acyltransferase: Hbal_2835.
* 2-Oxoglutarate <=> L-Glutamate. L-Glutamate + NADP+ + H2O <=> 2-Oxoglutarate + Ammonia + NADPH + H+ (R00248, EC 1.4.1.13). Catalysed by glutamate synthase (NADPH) large chain: Hbal_0205; glutamate synthase (NADPH) small chain: Hbal_0206.
* 5'-Methylthioadenosine <=> S-Methyl-5-thio-D-ribose 1-phosphate. 5'-Methylthioadenosine + Orthophosphate <=> Adenine + S-Methyl-5-thio-D-ribose 1-phosphate (R01402, EC 2.4.2.28). Catalysed by 5'-methylthioadenosine phosphorylase: Hbal_0748; purine-nucleoside/S-methyl-5'-thioadenosine phosphorylase / adenosine deaminase: Hbal_0766.
* Uroporphyrinogen III <=> Precorrin 2. 2 S-Adenosyl-L-methionine + Uroporphyrinogen III <=> 2 S-Adenosyl-L-homocysteine + Precorrin 2 (R03194, EC 2.1.1.107). Catalysed by uroporphyrin-III C-methyltransferase: Hbal_0501, Hbal_2778.
* Geranylgeranyl diphosphate <=> Prephytoene diphosphate. 2 Geranylgeranyl diphosphate <=> Diphosphate + Prephytoene diphosphate (R02065, EC 2.5.1.32). Catalysed by 15-cis-phytoene synthase: Hbal_1411.
